AGORA2 Enterococcus faecium UAA407: Pentose and glucuronate interconversions
Organism: Enterococcus faecium UAA407
12 reactions and 12 genes.

1. L-arabinitol:NADP oxidoreductase (ABTOXy), EC 1.1.1.21
   L-arabinitol + NADP+ ⇌ L-arabinose + H+ + NADPH  (cytosol)
   Genes: UIS_RS16930
   MetaNetX MNXR757

2. L-arabinose isomerase (ARAI), EC 5.3.1.4
   L-arabinose ⇌ L-Ribulose  (cytosol)
   Genes: UIS_RS05435
   MetaNetX MNXR5440

3. glucuronate isomerase (D-glucuronate) (GUI1), EC 5.3.1.12
   D-glucuronate ⇌ D-Fructuronate  (cytosol)
   Genes: UIS_RS11170
   MetaNetX MNXR2849

4. Mannonate oxidoreductase (MANAO), EC 1.1.1.57
   D-Mannonate + NAD+ ⇌ D-Fructuronate + H+ + NADH  (cytosol)
   Genes: UIS_RS15175
   MetaNetX MNXR3421

5. glucuronate isomerase (D-galacturonate) (GUI2), EC 5.3.1.12
   D-Galacturonate ⇌ D-Tagaturonate  (cytosol)
   Genes: UIS_RS11170
   MetaNetX MNXR84894

6. tagaturonate reductase (TAGURr), EC 1.1.1.58
   D-Altronate + NAD+ ⇌ H+ + NADH + D-Tagaturonate  (cytosol)
   Genes: UIS_RS11180
   MetaNetX MNXR4977

7. D-mannonate hydrolyase (MNNH), EC 4.2.1.8
   D-Mannonate → 2-Dehydro-3-deoxy-D-gluconate + H2O  (cytosol)
   Genes: UIS_RS15180
   MetaNetX MNXR3617

8. 2-dehydro-3-deoxygluconokinase (DDGLK), EC 2.7.1.178, 2.7.1.45
   2-Dehydro-3-deoxy-D-gluconate + ATP → 2-Dehydro-3-deoxy-D-gluconate 6-phosphate + ADP + H+  (cytosol)
   Genes: UIS_RS04960

9. L-ribulose-5-phosphate 3-epimerase (RB5PE), EC 5.1.3.22, 5.-.-.-
   L-Ribulose 5-phosphate ⇌ L-Xylulose 5-phosphate  (cytosol)
   Genes: 1158636.3.2657_38.peg
   MetaNetX MNXR5347

10. L-ribulose-phosphate 4-epimerase (RBP4E), EC 5.1.3.4
   L-Ribulose 5-phosphate ⇌ D-xylulose 5-phosphate(2-)  (cytosol)
   Genes: UIS_RS17140 or UIS_RS05430
   MetaNetX MNXR4588

11. Rhamnulokinase (RMK2), EC 2.7.1.5
   ATP + L-xylulose ⇌ ADP + H+ + L-Xylulose 1-phosphate  (cytosol)
   Genes: UIS_RS04925
   MetaNetX MNXR73818

12. xylose isomerase (XYLI1), EC 5.3.1.5
   aldehydo-D-xylose ⇌ D-xylulose  (cytosol)
   Genes: UIS_RS07105
   MetaNetX MNXR93714